Path2Models BMID000000142393: Fructose and mannose metabolism
Organism: Actinoplanes sp. (strain ATCC 31044 / CBS 674.73 / SE50/110)
14 reactions and 16 genes.
The model assigns no subsystems; reactions are grouped by the KEGG pathway of their KEGG reaction, so a group may be only a fragment of its pathway. Arrows are two-way because the pipeline did not curate directions.

1. D-fructose-1,6-bisphosphate D-glyceraldehyde-3-phosphate-lyase (glycerone-phosphate-forming), EC 4.1.2.13
   D-fructofuranose 1,6-bisphosphate(4-) <=> D-glyceraldehyde 3-phosphate + glycerone phosphate  (intracellular)
   Genes: ACPL_218

2. D-glyceraldehyde-3-phosphate aldose-ketose-isomerase, EC 5.3.1.1
   glycerone phosphate <=> D-glyceraldehyde 3-phosphate  (intracellular)
   Genes: ACPL_1856

3. D-Fructose 1-phosphate D-glyceraldehyde-3-phosphate-lyase, EC 4.1.2.13
   D-glyceraldehyde + glycerone phosphate <=> D-fructofuranose 1-phosphate(2-)  (intracellular)
   Genes: ACPL_218

4. ATP:D-fructose-1-phosphate 6-phosphotransferase, EC 2.7.1.56
   H(+) + D-fructofuranose 1,6-bisphosphate(4-) + ADP <=> ATP + D-fructofuranose 1-phosphate(2-)  (intracellular)
   Genes: ACPL_1513 or ACPL_6373

5. L-Fuculose-1-phosphate lactaldehyde-lyase, EC 4.1.2.17
   (S)-lactaldehyde + glycerone phosphate <=> L-fuculose 1-phosphate(2-)  (intracellular)
   Genes: ACPL_213

6. ATP:D-fructose-6-phosphate 1-phosphotransferase, EC 2.7.1.11
   H(+) + D-fructofuranose 1,6-bisphosphate(4-) + ADP <=> ATP + beta-D-fructofuranose 6-phosphate(2-)  (intracellular)
   Genes: ACPL_1686 or ACPL_7704

7. D-Fructose-1,6-bisphosphate 1-phosphohydrolase, EC 3.1.3.11
   H2O + D-fructofuranose 1,6-bisphosphate(4-) <=> beta-D-fructofuranose 6-phosphate(2-) + phosphate  (intracellular)
   Genes: ACPL_7704 or ACPL_1686

8. ATP:D-fructose 6-phosphotransferase, EC 2.7.1.1, 2.7.1.4
   H(+) + ADP + beta-D-fructofuranose 6-phosphate(2-) <=> beta-D-fructofuranose + ATP  (intracellular)
   Genes: ACPL_1907 or ACPL_3866

9. alpha-D-Glucose aldose-ketose-isomerase, EC 5.3.1.5
   alpha-D-glucose <=> beta-D-fructofuranose  (intracellular)
   Genes: ACPL_1256

10. D-mannose-6-phosphate aldose-ketose-isomerase, EC 5.3.1.8
   beta-D-fructofuranose 6-phosphate(2-) <=> D-mannopyranose 6-phosphate(2-)  (intracellular)
   Genes: ACPL_1063 or ACPL_6220

11. D-mannose 6-phosphate 1,6-phosphomutase, EC 5.4.2.8
   alpha-D-mannose 1-phosphate(2-) <=> D-mannopyranose 6-phosphate(2-)  (intracellular)
   Genes: ACPL_1059 or ACPL_7740

12. diphosphate:D-fructose-6-phosphate 1-phosphotransferase, EC 2.7.1.90
   H(+) + D-fructofuranose 1,6-bisphosphate(4-) + phosphate <=> diphosphate(3-) + beta-D-fructofuranose 6-phosphate(2-)  (intracellular)
   Genes: ACPL_1686 or ACPL_7704

13. Protein-N(pai)-phosphohistidine:sugar N(pai)-phosphotransferase, EC 2.7.1.69
   2 H(+) + Protein histidine + D-sorbitol-6-phosphate <=> D-mannitol + Protein N(pi)-phospho-L-histidine  (intracellular)
   Genes: ACPL_6370

14. ATP:L-rhamnulose 1-phosphotransferase, EC 2.7.1.5
   H(+) + L-rhamnulose 1-phosphate(2-) + ADP <=> L-rhamnulose + ATP  (intracellular)
   Genes: ACPL_2314